One subsystem of AGORA2 Cutibacterium acnes HL067PA1, a genome-scale metabolic model of Cutibacterium acnes HL067PA1, version 2.01: 12 reactions and 15 genes.

reaction | equation | compartment | EC | gene rule | PMID
L-alanine dehydrogenase | L-alanine + Water + Nicotinamide adenine dinucleotide -> proton + Nicotinamide adenine dinucleotide - reduced + Ammonium + Pyruvate | cytosol | 1.4.1.1 | 765110.3.1020.peg or 765110.3.1089.peg | -
D-alanine aminotransferase | L-glutamate + Pyruvate <-> 2-Oxoglutarate + D-alanine | cytosol | - | - | -
Aspartate Transaminase | 2-Oxoglutarate + L-aspartate <-> L-glutamate + Oxaloacetate | cytosol | 2.6.1.1 | 765110.3.574.peg or 765110.3.575.peg | -
D-alanine--D-alanine ligase (EC 6.3.2.4) | 2 D-alanine + ATP -> ADP + D-Alanyl-D-alanine + proton + hydrogenphosphate | cytosol | 6.3.2.4 | - | -
Alanine Racemase | L-alanine <-> D-alanine | cytosol | 5.1.1.1 | 765110.3.1785.peg | -
N-Acetyl-L-Aspartate Amidohydrolase | N-acetyl-L-aspartate(2-) + Water -> Acetate + L-aspartate | cytosol | 3.5.1.15 | WP_002515543.1 or HMPREF9608_RS08185 | -
Argininosuccinate Synthase | L-aspartate + ATP + L-citrulline -> AMP + N(omega)-(L-Arginino)succinate + proton + Diphosphate | cytosol | 6.3.4.5 | 765110.3.1115_23.peg | -
Argininosuccinate Lyase | N(omega)-(L-Arginino)succinate <-> L-arginine + Fumarate | cytosol | 4.3.2.1 | 765110.3.2408_26.peg or 765110.3.80_25.peg | -
Asparagine Synthase (Glutamine-Hydrolysing) | L-aspartate + ATP + L-glutamine + Water -> AMP + L-asparagine + L-glutamate + proton + Diphosphate | cytosol | 6.3.5.4 | - | -
L-Asparagine:hydroxylamine gamma-aspartyltransferase | L-asparagine + proton + Hydroxylamine <-> L-Aspartylhydroxamate + Ammonium | cytosol | - | WP_002516561.1 or WP_032496889.1 | -
L-Asparagine Amidohydrolase / Cyanoamino Acid Metabolism / Nitrogen Metabolism Ec:3.5.1.1 Ec:3.5.1.38 | L-asparagine + Water -> L-aspartate + Ammonium | cytosol | 3.5.1.38 | 765110.3.1345_16.peg | -
L-aspartase | L-aspartate -> Fumarate + Ammonium | cytosol | 4.3.1.1 | WP_074323587.1 or HMPREF9608_RS03925 | -

Subsystem: Alanine and aspartate metabolism